S66_minglc_871_04-11-2021 (andreas-wagner-uzh/community-assembly-2022): Chlorocyclohexane and chlorobenzene degradation
Organism: an organism or community that the file does not name
4 reactions.
The model file names no subsystems; reactions are grouped by the subsystem or pathway that their identifiers have in BiGG, VMH, KEGG or MetaCyc, so a group may be only a fragment of its pathway.

- H2O + NAD + 4-Hydroxymuconic semialdehyde => NADH + H+ + Maleylacetate in the cytosol. 4-Hydroxymuconic-semialdehyde:NAD+ oxidoreductase, no gene assigned.
- 2-Chloro-5-oxo-2,5-dihydrofuran-2-acetate => Cl- + 4-Carboxymethylenebut-2-en-4-olide in the cytosol. rxn06711, no gene assigned.
- NADH + H+ + Hydroxybenzoquinone => NAD + Hydroxyquinol in the cytosol. 1,2,4-trihydroxybenzene:NAD oxidoreductase, no gene assigned.
- O2 + Hydroxyquinol => Maleylacetate in the cytosol. Benzene-1,2,4-triol:oxygen 1,2-oxidoreductase (decyclizing), no gene assigned.